Primary bile acid biosynthesis in an organism or community that the file does not name
Subsystem of Lactobacillus_SEED_model (itsamit/BovineGut), a genome-scale metabolic model of an organism or community that the file does not name. It holds 6 reactions and 3 genes.
The model file names no subsystems; reactions are grouped by the subsystem or pathway that their identifiers have in BiGG, VMH, KEGG or MetaCyc, so a group may be only a fragment of its pathway.

1. chenodeoxycholoyltaurine amidohydrolase, EC 3.5.1.24, 3.5.1.74
   H2O + Taurochenodeoxycholate ⇌ Taurine + Chenodiol  (cytosol_0)
   Genes: fig|6666666.1104740.peg.1193 or fig|6666666.1104740.peg.1235

2. Taurocholate amidohydrolase, EC 3.5.1.24
   H2O + Taurocholate ⇌ Taurine + Cholate  (cytosol_0)
   Genes: fig|6666666.1104740.peg.1235 or fig|6666666.1104740.peg.1193

3. Glycocholate amidohydrolase, EC 3.5.1.24
   H2O + Glycocholate ⇌ Glycine + Cholate  (cytosol_0)
   Genes: fig|6666666.1104740.peg.1193 or fig|6666666.1104740.peg.1235

4. Glycochenodeoxycholate amidohydrolase, EC 3.5.1.24
   H2O + Glycochenodeoxycholate ⇌ Glycine + Chenodiol  (cytosol_0)
   Genes: fig|6666666.1104740.peg.1193 or fig|6666666.1104740.peg.1235

5. 3alpha 7alpha 12alpha trihydroxy 5beta cholanoyl CoA propanoyl CoA C acyltransferase, EC 2.3.1.176
   Propionyl-CoA + Choloyl-CoA ⇌ CoA + 3alpha,7alpha,12alpha-Trihydroxy-5beta-24-oxocholestanoyl-CoA  (cytosol_0)
   Genes: fig|6666666.1104740.peg.67

6. Propanoyl-CoA:acetyl-CoA C-acyltransferase, EC 2.3.1.176
   Propionyl-CoA + Chenodeoxycholoyl-CoA ⇌ CoA + 3alpha,7alpha-Dihydroxy-5beta-24-oxocholestanoyl-CoA  (cytosol_0)
   Genes: fig|6666666.1104740.peg.67